GCA_000156175.1 (dienerlab/2026_strain_course): MUC-GLYCAN DEG
Organism: an organism or community that the file does not name
24 reactions and 2 genes.

1. chitobiose N-acetylglucosaminohydrolase (rxn00016_c0), EC 3.2.1.52
   H2O + Chitobiose => 2 N-Acetyl-D-glucosamine  (cytosol)
   Genes: GG692710_1_1075

2. glycosyl hydrolase family 35 protein (rxn01228_c0), EC 3.2.1.23
   H2O + Lactose-6-phosphate => Phosphate + LACT  (cytosol)
   Genes: GG692710_1_70

3. Lactose galactohydrolase (rxn00816_c0), EC 3.2.1.23
   H2O + LACT => D-Glucose + Galactose  (cytosol)
   Genes: GG692710_1_70

4. Lactose galactohydrolase (rxn15230_c0), EC 3.2.1.23
   H2O + LACT => Galactose + ALPHA-D-GLUCOSE  (cytosol)
   Genes: GG692710_1_70

5. Lactose galactohydrolase (rxn32517_c0), EC 3.2.1.23
   H2O + LACT => beta D-Galactose + ALPHA-D-GLUCOSE  (cytosol)
   Genes: GG692710_1_70

6. Lactase (rxn38052_c0), EC 3.2.1.23
   H2O + LACT => beta-D-Glucose + beta D-Galactose  (cytosol)
   Genes: GG692710_1_70

7. Trihexosylceramide N-acetylhexosaminohydrolase (rxn02922_c0), EC 3.2.1.52
   H2O + Globoside => N-Acetyl-D-chondrosamine + Trihexosylceramide  (cytosol)
   Genes: GG692710_1_1075

8. 3-Ketolactose galactohydrolase (rxn03273_c0), EC 3.2.1.23
   H2O + 3-Ketolactose => beta-D-Glucose + 3-Keto-beta-D-galactose  (cytosol)
   Genes: GG692710_1_70

9. Gal-beta1->3GalNAc-beta1->4Gal-beta1->4Glc-beta1->1'Cer galactohydrolase (rxn03462_c0), EC 3.2.1.23
   H2O + GA1 => Galactose + GA2  (cytosol)
   Genes: GG692710_1_70

10. beta-D-Galactosyl-1,4-beta-D-glucosylceramide N-acetylhexosaminohydrolase (rxn02495_c0), EC 3.2.1.52
   H2O + GA2 => LacCer + N-Acetyl-D-chondrosamine  (cytosol)
   Genes: GG692710_1_1075

11. beta-D-Galactosyl-1,4-beta-D-glucosylceramide galactohydrolase (rxn02409_c0), EC 3.2.1.23
   H2O + LacCer => beta D-Galactose + Glucocerebroside  (cytosol)
   Genes: GG692710_1_70

12. beta-D-Galactosyl-1,4-beta-D-glucosylceramide galactohydrolase (rxn11567_c0), EC 3.2.1.23
   H2O + LacCer => Galactose + Glucocerebroside  (cytosol)
   Genes: GG692710_1_70

13. R06099 (rxn15402_c0), EC 3.2.1.23
   H2O + LacCer => Glucocerebroside + alpha-D-Galactose  (cytosol)
   Genes: GG692710_1_70

14. beta-D-Galactosyl-1,4-beta-D-glucosylceramide N-acetylhexosaminohydrolase (rxn15406_c0), EC 3.2.1.52
   H2O + GA2 => LacCer + N-Acetyl-beta-D-galactosamine  (cytosol)
   Genes: GG692710_1_1075

15. glycosyl hydrolase family 35 protein (rxn06751_c0), EC 3.2.1.23
   H2O + GM1 <=> GM2 + Galactose  (cytosol)
   Genes: GG692710_1_70

16. N-Acetyl-D-galactosaminyl-(N-acetylneuraminyl)-D-galactosyl-D- glucosylceramide N-acetylhexosaminohydrolase (rxn06737_c0), EC 3.2.1.52
   H2O + GM2 => N-Acetyl-D-chondrosamine + GM3  (cytosol)
   Genes: GG692710_1_1075

17. N-Acetyl-D-galactosaminyl-(N-acetylneuraminyl)-D-galactosyl-D- glucosylceramide N-acetylhexosaminohydrolase (rxn15478_c0), EC 3.2.1.52
   H2O + GM2 => GM3 + N-Acetyl-beta-D-galactosamine  (cytosol)
   Genes: GG692710_1_1075

18. D-Galactosyl-N-acetyl-D-galactosaminyl-(N-acetylneuraminyl)-D- galactosyl-D-glucosylceramide galactohydrolase (rxn11612_c0), EC 3.2.1.23
   H2O + GM1 => Galactose + GM2  (cytosol)
   Genes: GG692710_1_70

19. chitobiose N-acetylglucosaminohydrolase (rxn15005_c0), EC 3.2.1.52
   H2O + Chitobiose => 2 N-Acetyl-beta-D-glucosamine  (cytosol)
   Genes: GG692710_1_1075

20. Trihexosylceramide N-acetylhexosaminohydrolase (rxn15451_c0), EC 3.2.1.52
   H2O + Globoside => Trihexosylceramide + N-Acetyl-beta-D-galactosamine  (cytosol)
   Genes: GG692710_1_1075

21. D-Galactosyl-N-acetyl-D-galactosaminyl-(N-acetylneuraminyl)-D- galactosyl-D-glucosylceramide galactohydrolase (rxn15483_c0), EC 3.2.1.23
   H2O + GM1 => beta D-Galactose + GM2  (cytosol)
   Genes: GG692710_1_70

22. D-Galactosyl-N-acetyl-D-galactosaminyl-(N-acetylneuraminyl)-D- galactosyl-D-glucosylceramide galactohydrolase (rxn15484_c0), EC 3.2.1.23
   H2O + GM1 => GM2 + alpha-D-Galactose  (cytosol)
   Genes: GG692710_1_70

23. Gal-beta1->3GalNAc-beta1->4Gal-beta1->4Glc-beta1->1'Cer galactohydrolase (rxn15513_c0), EC 3.2.1.23
   H2O + GA1 => beta D-Galactose + GA2  (cytosol)
   Genes: GG692710_1_70

24. Gal-beta1->3GalNAc-beta1->4Gal-beta1->4Glc-beta1->1'Cer galactohydrolase (rxn15514_c0), EC 3.2.1.23
   H2O + GA1 => GA2 + alpha-D-Galactose  (cytosol)
   Genes: GG692710_1_70

Genes: GG692710_1_1075, GG692710_1_70